The Consensus Genome-Scale Metabolic Model of Yeast (hongzhonglu/digital_cell_course): Transport [c, m]
Organism: Saccharomyces cerevisiae S288C
107 reactions and 22 genes.

1. 2-oxoadipate and 2-oxoglutarate transport
   2-oxoadipic acid [mitochondrion] + 2-oxoglutarate [cytoplasm] <=> 2-oxoadipic acid [cytoplasm] + 2-oxoglutarate [mitochondrion]
   Genes: ODC2 or ODC1
   Evidence: PMID 16844075, 11013234

2. AKG transporter, mitochonrial
   2-oxoglutarate [cytoplasm] + citrate [mitochondrion] <=> 2-oxoglutarate [mitochondrion] + citrate [cytoplasm]
   Genes: YHM2
   Evidence: PMID 20371607

3. citrate transport
   (S)-malate [mitochondrion] + citrate [cytoplasm] <=> (S)-malate [cytoplasm] + citrate [mitochondrion]
   Genes: CTP1

4. malate transport
   (S)-malate [cytoplasm] + phosphate [mitochondrion] => (S)-malate [mitochondrion] + phosphate [cytoplasm]
   Genes: DIC1

5. citrate transport
   citrate [cytoplasm] + phosphoenolpyruvate [mitochondrion] <=> citrate [mitochondrion] + phosphoenolpyruvate [cytoplasm]
   Genes: CTP1

6. citrate transport
   citrate [cytoplasm] + isocitrate [mitochondrion] <=> citrate [mitochondrion] + isocitrate [cytoplasm]
   Genes: CTP1

7. 3-hexaprenyl-4,5-dihydroxybenzoate transport
   3-hexaprenyl-4,5-dihydroxybenzoic acid [cytoplasm] <=> 3-hexaprenyl-4,5-dihydroxybenzoic acid [mitochondrion]
   Evidence: PMID 11583838

8. ADP/ATP transporter
   ADP [cytoplasm] + ATP [mitochondrion] <=> ADP [mitochondrion] + ATP [cytoplasm]
   Genes: PET9 or AAC3 or AAC1
   Evidence: PMID 22672422, 7003152, 14998997

9. coenzyme A transport
   CoA [cytoplasm] => CoA [mitochondrion]
   Genes: LEU5
   Evidence: PMID 11158296

10. D-lactate transport
   (R)-lactate [cytoplasm] + H+ [cytoplasm] => (R)-lactate [mitochondrion] + H+ [mitochondrion]
   Evidence: PMID 14871487

11. D-lactate/pyruvate antiport
   (R)-lactate [cytoplasm] + pyruvate [mitochondrion] <=> (R)-lactate [mitochondrion] + pyruvate [cytoplasm]
   Evidence: PMID 14871487

12. iron (II) transport
   iron(2+) [cytoplasm] => iron(2+) [mitochondrion]
   Genes: MRS3 or MRS4
   Evidence: PMID 9660806

13. isopentenyl diphosphate transport
   isopentenyl diphosphate [cytoplasm] <=> isopentenyl diphosphate [mitochondrion]
   Evidence: PMID 11583838

14. L-glutamate transport
   L-glutamate [cytoplasm] => L-glutamate [mitochondrion]
   Genes: AGC1
   Evidence: PMID 14622413

15. ornithine transport
   H+ [cytoplasm] + ornithine [mitochondrion] => H+ [mitochondrion] + ornithine [cytoplasm]
   Genes: ORT1
   Evidence: PMID 10428783

16. oxaloacetate transport
   H+ [cytoplasm] + oxaloacetate [cytoplasm] => H+ [mitochondrion] + oxaloacetate [mitochondrion]
   Genes: OAC1

17. pentaprenyl diphosphate transport
   pentaprenyl diphosphate [cytoplasm] <=> pentaprenyl diphosphate [mitochondrion]
   Evidence: PMID 11583838

18. phosphate transport
   H+ [cytoplasm] + phosphate [cytoplasm] => H+ [mitochondrion] + phosphate [mitochondrion]
   Genes: PIC2 or MIR1

19. succinate transport
   phosphate [mitochondrion] + succinate [cytoplasm] => phosphate [cytoplasm] + succinate [mitochondrion]
   Genes: DIC1

20. succinate-fumarate transport
   fumarate [mitochondrion] + succinate [cytoplasm] => fumarate [cytoplasm] + succinate [mitochondrion]
   Genes: SFC1
   Evidence: PMID 9395087

21. 2-dehydro-3-deoxy-D-arabino-heptonate7-phohsphate transport
   7-phospho-2-dehydro-3-deoxy-D-arabino-heptonic acid [cytoplasm] <=> 7-phospho-2-dehydro-3-deoxy-D-arabino-heptonic acid [mitochondrion]

22. 2-dehydropantoate transport
   2-dehydropantoate [cytoplasm] <=> 2-dehydropantoate [mitochondrion]

23. 2-isopropylmalate transport
   2-isopropylmalate [cytoplasm] <=> 2-isopropylmalate [mitochondrion]
   Genes: OAC1

24. 2-methyl-1-butanol transport
   2-methylbutanol [cytoplasm] <=> 2-methylbutanol [mitochondrion]

25. 2-methylbutanal transport
   2-methylbutanal [cytoplasm] <=> 2-methylbutanal [mitochondrion]

26. 2-methylpropanal transport
   isobutyraldehyde [cytoplasm] <=> isobutyraldehyde [mitochondrion]

27. 2-oxobutanoate transporter
   2-oxobutanoate [cytoplasm] <=> 2-oxobutanoate [mitochondrion]
   Genes: AQR1 or JEN1

28. 2-phenylethanol transport
   2-phenylethanol [mitochondrion] <=> 2-phenylethanol [cytoplasm]

29. 3-carboxy-4-methyl-2-oxopentanoate transport
   (2S)-2-isopropyl-3-oxosuccinate [cytoplasm] <=> (2S)-2-isopropyl-3-oxosuccinate [mitochondrion]

30. 3-methyl-2-oxopentanoate transport
   (S)-3-methyl-2-oxopentanoate [cytoplasm] <=> (S)-3-methyl-2-oxopentanoate [mitochondrion]

31. 3-methylbutanal transport
   3-methylbutanal [cytoplasm] <=> 3-methylbutanal [mitochondrion]
   Note: MetaNetX ID curated (PR #220)

32. 3-octaprenyl-4-hydroxybenzoate transport
   3-hexaprenyl-4-hydroxybenzoic acid [cytoplasm] <=> 3-hexaprenyl-4-hydroxybenzoic acid [mitochondrion]

33. 4-aminobenzoate transport
   4-aminobenzoate [cytoplasm] <=> 4-aminobenzoate [mitochondrion]

34. 4-aminobutanal transport
   4-aminobutanal [cytoplasm] <=> 4-aminobutanal [mitochondrion]

35. 4-aminobutyrate transport
   gamma-aminobutyrate [cytoplasm] <=> gamma-aminobutyrate [mitochondrion]

36. 4-hydroxy-2-oxoglutarate transport
   4-hydroxy-2-oxoglutarate [cytoplasm] <=> 4-hydroxy-2-oxoglutarate [mitochondrion]

37. 4-hydroxybenzoate transport
   4-hydroxybenzoate [cytoplasm] <=> 4-hydroxybenzoate [mitochondrion]

38. 5-aminolevulinate transport
   5-aminolevulinate [cytoplasm] <=> 5-aminolevulinate [mitochondrion]

39. acetaldehyde transport
   acetaldehyde [mitochondrion] <=> acetaldehyde [cytoplasm]

40. adenine transport
   adenine [cytoplasm] <=> adenine [mitochondrion]

41. adenosine 3',5'-bisphosphate transport
   adenosine 3',5'-bismonophosphate [cytoplasm] <=> adenosine 3',5'-bismonophosphate [mitochondrion]
   Genes: MRX21

42. asparagine transport
   L-asparagine [cytoplasm] => L-asparagine [mitochondrion]
   Genes: GNP1

43. CO2 transport
   CO2 [cytoplasm] <=> CO2 [mitochondrion]

44. D-erythrose 4-phosphate transport
   D-erythrose 4-phosphate [cytoplasm] <=> D-erythrose 4-phosphate [mitochondrion]

45. dhnpt transport
   7,8-dihydroneopterin [cytoplasm] <=> 7,8-dihydroneopterin [mitochondrion]

46. dihydrofolate transport
   dihydrofolic acid [cytoplasm] <=> dihydrofolic acid [mitochondrion]

47. dihydropteroate transport
   7,8-dihydropteroate [cytoplasm] <=> 7,8-dihydropteroate [mitochondrion]
   Note: MetaNetX ID curated (PR #220)

48. dihydroxyacetone phosphate transport
   dihydroxyacetone phosphate [mitochondrion] <=> dihydroxyacetone phosphate [cytoplasm]
   Evidence: PMID 22672422

49. ethanol transport, mitochondrial
   ethanol [cytoplasm] <=> ethanol [mitochondrion]

50. farnesyl diphosphate transport
   farnesyl diphosphate [cytoplasm] <=> farnesyl diphosphate [mitochondrion]

51. formate transport
   formate [mitochondrion] => formate [cytoplasm]

52. glycerol-3-phosphate shuttle
   glycerol 3-phosphate [cytoplasm] <=> glycerol 3-phosphate [mitochondrion]
   Evidence: PMID 22672422

53. glycine transport
   L-glycine [cytoplasm] <=> L-glycine [mitochondrion]
   Genes: YMC1

54. glycoaldehyde transport
   glycolaldehyde [cytoplasm] <=> glycolaldehyde [mitochondrion]

55. guanine transport
   guanine [cytoplasm] <=> guanine [mitochondrion]

56. guanosine transport
   guanosine [cytoplasm] => guanosine [mitochondrion]

57. hydroxymethylglutaryl-CoA transport
   3-hydroxy-3-methylglutaryl-CoA [cytoplasm] <=> 3-hydroxy-3-methylglutaryl-CoA [mitochondrion]

58. indole-3-acetaldehyde transport
   indol-3-ylacetaldehyde [cytoplasm] <=> indol-3-ylacetaldehyde [mitochondrion]

59. indole-3-acetate transport
   indole-3-acetate [cytoplasm] <=> indole-3-acetate [mitochondrion]

60. isoamyl alcohol transport
   isoamylol [cytoplasm] <=> isoamylol [mitochondrion]

61. isobutyl alcohol transport
   isobutanol [cytoplasm] <=> isobutanol [mitochondrion]

62. L-alanine transport
   L-alanine [mitochondrion] => L-alanine [cytoplasm]

63. L-erythro-4-hydroxyglutamate transport
   erythro-4-hydroxy-L-glutamic acid [cytoplasm] <=> erythro-4-hydroxy-L-glutamic acid [mitochondrion]

64. L-isoleucine transport
   L-isoleucine [mitochondrion] => L-isoleucine [cytoplasm]

65. L-proline transport
   L-proline [cytoplasm] <=> L-proline [mitochondrion]

66. methionine transport
   L-methionine [mitochondrion] => L-methionine [cytoplasm]
   Genes: GNP1

67. NH3 transport
   ammonium [cytoplasm] <=> ammonium [mitochondrion]

68. O2 transport
   oxygen [cytoplasm] <=> oxygen [mitochondrion]

69. panthetheine 4'-phosphate transport
   pantetheine 4'-phosphate [cytoplasm] <=> pantetheine 4'-phosphate [mitochondrion]

70. phenylacetaldehyde transport
   phenylacetaldehyde [cytoplasm] <=> phenylacetaldehyde [mitochondrion]

71. phenylalanine transport
   L-phenylalanine [cytoplasm] => L-phenylalanine [mitochondrion]

72. protoporphyrinogen IX transport
   protoporphyrinogen [cytoplasm] <=> protoporphyrinogen [mitochondrion]

73. PRPP transport
   PRPP [cytoplasm] <=> PRPP [mitochondrion]

74. pyrophosphate transport
   diphosphate [cytoplasm] <=> diphosphate [mitochondrion]

75. quinolinate transport
   quinolinate [cytoplasm] <=> quinolinate [mitochondrion]

76. riboflavin transport
   riboflavin [cytoplasm] => riboflavin [mitochondrion]

77. S-adenosyl-L-homocysteine transport
   S-adenosyl-L-homocysteine [cytoplasm] <=> S-adenosyl-L-homocysteine [mitochondrion]

78. serine transport
   L-serine [cytoplasm] <=> L-serine [mitochondrion]
   Genes: GNP1

79. threonine transport
   L-threonine [cytoplasm] => L-threonine [mitochondrion]
   Genes: GNP1

80. tryptophan transport
   L-tryptophan [cytoplasm] => L-tryptophan [mitochondrion]

81. tryptophol transport
   tryptophol [cytoplasm] <=> tryptophol [mitochondrion]

82. tyrosine transport
   L-tyrosine [cytoplasm] => L-tyrosine [mitochondrion]

83. valine transport
   L-valine [cytoplasm] <=> L-valine [mitochondrion]

84. water diffusion
   H2O [cytoplasm] <=> H2O [mitochondrion]

85. proton leak
   H+ [cytoplasm] => H+ [mitochondrion]
   Evidence: PMID 22672422

86. heme a transport
   heme a [mitochondrion] <=> heme a [cytoplasm]

87. N-acetyl-L-glutamate transport
   N-acetyl-L-glutamate [cytoplasm] <=> N-acetyl-L-glutamate [mitochondrion]
   Note: added after the Biolog update (PR #149); N-acetyl-L-glutamate_N Source

88. nicotinate transport
   H+ [cytoplasm] + nicotinate [cytoplasm] <=> H+ [mitochondrion] + nicotinate [mitochondrion]
   Note: added after Gapfilling (PR #185); seed:rxn12806; unknown transporter

89. propionyl-CoA transport
   ATP [cytoplasm] + H2O [cytoplasm] + propionyl-CoA [cytoplasm] => ADP [mitochondrion] + H+ [mitochondrion] + phosphate [mitochondrion] + propionyl-CoA [mitochondrion]
   Note: added after Gapfilling (PR #185); unknown transporter

90. oleate transport
   oleate [cytoplasm] <=> oleate [mitochondrion]
   Note: added after Gapfilling (PR #185); rhea:33655; unknown transporter

91. L-glutamine transport
   L-glutamine [cytoplasm] <=> L-glutamine [mitochondrion]
   Note: added after Gapfilling (PR #185); seed:rxn08625; unknown transporter

92. O-acetyl-L-serine transport
   O-acetyl-L-serine [cytoplasm] <=> O-acetyl-L-serine [mitochondrion]
   Note: added after Gapfilling (PR #185); rhea:29659;unknown transporter

93. hydrogen sulfide transport
   hydrogen sulfide [cytoplasm] <=> hydrogen sulfide [mitochondrion]
   Note: added after Gapfilling (PR #185); seed:rxn08689; unknown transporter

94. L-cysteinylglycine transport
   H+ [cytoplasm] + L-cysteinylglycine [cytoplasm] <=> H+ [mitochondrion] + L-cysteinylglycine [mitochondrion]
   Note: added after Gapfilling (PR #185); seed:rxn05529; unknown transporter

95. thiosulfate transport
   thiosulfate [cytoplasm] <=> thiosulfate [mitochondrion]
   Note: added after Gapfilling (PR #185); rhea:32807; unknown transporter

96. sulphite transport
   sulphite [cytoplasm] <=> sulphite [mitochondrion]
   Note: added after Gapfilling (PR #185); seed:rxn09260; unknown transporter

97. ethyl hexanoate transport, mitochondrial
   ethyl hexanoate [mitochondrion] <=> ethyl hexanoate [cytoplasm]
   Note: added for FA ester pathways (PR #190)

98. ethyl octanoate transport, mitochondrial
   ethyl octanoate [mitochondrion] <=> ethyl octanoate [cytoplasm]
   Note: added for FA ester pathways (PR #190)

99. ethyl butanoate transport, mitochondrial
   ethyl butanoate [mitochondrion] <=> ethyl butanoate [cytoplasm]
   Note: added for FA ester pathways (PR #190)

100. hexyl acetate transport, mitochondrial
   hexyl acetate [mitochondrion] => hexyl acetate [cytoplasm]
   Note: added for FA ester pathways (PR #190)

101. ethyl decanoate transport, mitochondrial
   ethyl decanoate [mitochondrion] => ethyl decanoate [cytoplasm]
   Note: added for FA ester pathways (PR #190)

102. ethyl acetate transport, mitochondrial
   ethyl acetate [mitochondrion] => ethyl acetate [cytoplasm]
   Note: added for FA ester pathways (PR #190)

103. 1-propyl alcohol transport, mitochondrial
   propanol [mitochondrion] <=> propanol [cytoplasm]
   Note: added for FA ester pathways (PR #190)

104. methionol transport, mitochondrial
   methionol [mitochondrion] <=> methionol [cytoplasm]
   Note: added for FA ester pathways (PR #190)

105. tyrosol transport, mitochondrial
   tyrosol [mitochondrion] <=> tyrosol [cytoplasm]
   Note: added for FA ester pathways (PR #190)

106. ethyl propionate transport, mitochondrial
   ethyl propionate [mitochondrion] <=> ethyl propionate [cytoplasm]
   Note: added for FA ester pathways (PR #190)

107. polyphosphate transport, c-m
   H+ [cytoplasm] + polyphosphate [cytoplasm] <=> H+ [mitochondrion] + polyphosphate [mitochondrion]
   Note: Volatile esters and polyphosphate curation (PR #337)

Genes: ODC2, ODC1, PET9, AAC3, AAC1, YHM2, CTP1, LEU5, MRS3, MRS4, AGC1, DIC1, ORT1, OAC1, PIC2, MIR1, SFC1, AQR1, JEN1, MRX21, GNP1, YMC1